One subsystem of LF_bin_16_pep (JianfengLiu1/Biohydrogen_GEMs_iMeta), a genome-scale metabolic model of an organism or community that the file does not name: 3 reactions and 3 genes.
The model file names no subsystems; reactions are grouped by the subsystem or pathway that their identifiers have in BiGG, VMH, KEGG or MetaCyc, so a group may be only a fragment of its pathway.

1. Inorganic diphosphatase, EC 3.6.1.1
   H2O + Diphosphate → H+ + 2 Phosphate  (cytosol)
   Genes: LF_bin_16_GM000519 or LF_bin_16_GM000892 or LF_bin_16_GM000976

2. Inorganic triphosphatase, EC 3.6.1.25
   H2O + Inorganic triphosphate → H+ + Phosphate + Diphosphate  (cytosol)
   Genes: LF_bin_16_GM000892 or LF_bin_16_GM000976

3. Phosphoenolpyruvate carboxylase, EC 4.1.1.31
   CO2 + H2O + Phosphoenolpyruvate → H+ + Oxaloacetate + Phosphate  (cytosol)

Genes: LF_bin_16_GM000519, LF_bin_16_GM000892, LF_bin_16_GM000976

Subsystem: Anaplerotic Reactions